Fatty acid biosynthesis in Gardnerella vaginalis
Subsystem of 2702.497 (emmamglass/bacterialvaginosis_interactions), a genome-scale metabolic model of Gardnerella vaginalis. It holds 34 reactions and 5 genes.
The model file names no subsystems; reactions are grouped by the subsystem or pathway that their identifiers have in BiGG, VMH, KEGG or MetaCyc, so a group may be only a fragment of its pathway.
The model names genes by KEGG entries, such as gva:HMPREF0424_1199. These are probably homologs, not this organism's own genes.

- ATP + Acetyl-CoA + H2CO3 -> Malonyl-CoA + ADP + Phosphate + H+ in the cytosol. ACCOACr (EC 6.4.1.2), encoded by gva:HMPREF0424_1199.
- H+ + Malonyl-CoA + ACP <-> CoA + Malonyl-acyl-carrierprotein- in the cytosol. FabD (EC 2.3.1.39, 2.3.1.85, 2.3.1.86), encoded by gva:HMPREF0424_1197.
- Myristoyl-ACP + Malonyl-acyl-carrierprotein- <-> 3-oxohexadecanoyl-acp + CO2 + ACP in the cytosol. 3-oxoacyl-[acyl-carrier-protein] synthase (EC 2.3.1.179, 2.3.1.180, 2.3.1.41), encoded by gva:HMPREF0424_1197.
- R-3-hydroxypalmitoyl-acyl-carrierprotein- + NADP + 2 H+ <-> NADPH + 3-oxohexadecanoyl-acp in the cytosol. (3R)-3-Hydroxypalmitoyl-[acyl-carrier-protein]:NADP+ oxidoreductase (EC 1.1.1.100, 2.3.1.85, 2.3.1.86), encoded by gva:HMPREF0424_1197.
- Acetyl-ACP + Malonyl-acyl-carrierprotein- <-> Acetoacetyl-ACP + CO2 + ACP in the cytosol. Acetoacetyl-[Acyl-Carrier Protein] Synthase (EC 2.3.1.179, 2.3.1.180, 2.3.1.41), encoded by gva:HMPREF0424_1197.
- (R)-3-Hydroxybutanoyl-[acyl-carrier protein] + NADP <-> NADPH + Acetoacetyl-ACP in the cytosol. (3R)-3-Hydroxybutanoyl-[acyl-carrier protein]:NADP+ oxidoreductase (EC 1.1.1.100, 2.3.1.85, 2.3.1.86), encoded by gva:HMPREF0424_1197.
- hexadecanoyl-acp + H+ + Malonyl-acyl-carrierprotein- <-> 3-Oxostearoyl-[acp] + CO2 + ACP in the cytosol. 3-Oxoacyl-[Acyl-Carrier-Protein] Synthase Homolog (EC 2.3.1.-, 2.3.1.179, 2.3.1.41), encoded by gva:HMPREF0424_1197.
- Dodecanoyl-ACP + Malonyl-acyl-carrierprotein- <-> CO2 + 3-oxotetradecanoyl-acp + ACP in the cytosol. Beta-Ketoacyl-Acp Synthetase (EC 2.3.1.179, 2.3.1.180, 2.3.1.41), encoded by gva:HMPREF0424_1197.
- HMA + NADP <-> 3-oxotetradecanoyl-acp + NADPH in the cytosol. 3-Oxo-Meristoyl-[Acyl-Carrier Protein] Reductase (EC 1.1.1.100, 2.3.1.85, 2.3.1.86), encoded by gva:HMPREF0424_1197.
- Decanoyl-ACP + Malonyl-acyl-carrierprotein- <-> CO2 + 3-oxododecanoyl-acp + ACP in the cytosol. 3-oxo-dodecanoyl-[acyl-carrier protein] synthase (EC 2.3.1.179, 2.3.1.180, 2.3.1.41), encoded by gva:HMPREF0424_1197.
- D-3-Hydroxydodecanoyl-[acp] + NADP <-> 3-oxododecanoyl-acp + NADPH in the cytosol. 3-Oxo-Dodecanoyl-[Acyl-Carrier Protein] Reductase (EC 1.1.1.100, 2.3.1.85, 2.3.1.86), encoded by gva:HMPREF0424_1197.
- Octanoyl-ACP + Malonyl-acyl-carrierprotein- <-> 3-oxodecanoyl-acp + CO2 + ACP in the cytosol. 3-oxo-decanoyl-[acyl-carrier protein] synthase (EC 2.3.1.179, 2.3.1.180, 2.3.1.41), encoded by gva:HMPREF0424_1197.
- (R)-3-Hydroxydecanoyl-[acyl-carrier protein] + NADP <-> NADPH + H+ + 3-oxodecanoyl-acp in the cytosol. (3R)-3-Hydroxydecanoyl-[acyl-carrier-protein]:NADP+ oxidoreductase (EC 1.1.1.100, 2.3.1.85, 2.3.1.86), encoded by gva:HMPREF0424_1197.
- Acetyl-CoA + ACP <-> CoA + Acetyl-ACP in the cytosol. 3-oxoacyl-[acyl-carrier-protein] synthase III, beta-ketoacyl-ACP synthase III / 3-ketoacyl-acyl carrier protein synthase III (KAS III) (EC 2.3.1.179, 2.3.1.180, 2.3.1.38), encoded by gva:HMPREF0424_1197.
- Butyryl-ACP + Malonyl-acyl-carrierprotein- <-> 3-Oxohexanoyl-[acp] + CO2 + ACP in the cytosol. 3-oxo-hexanoyl-[acyl-carrier protein] synthase (EC 2.3.1.179, 2.3.1.180, 2.3.1.41), encoded by gva:HMPREF0424_1197.
- NADP + D-3-Hydroxyhexanoyl-[acp] <-> NADPH + 3-Oxohexanoyl-[acp] in the cytosol. 3-Hydroxyhexanoyl-[Acyl-Carrier Protein] Reductase (EC 1.1.1.100, 2.3.1.85, 2.3.1.86), encoded by gva:HMPREF0424_1197.
- H+ + Hexanoyl-ACP + Malonyl-acyl-carrierprotein- <-> CO2 + 3-oxooctanoyl-acp + ACP in the cytosol. 3-oxo-octanoyl-[acyl-carrier protein] synthase (EC 2.3.1.179, 2.3.1.180, 2.3.1.41), encoded by gva:HMPREF0424_1197.
- (R)-3-Hydroxyoctanoyl-[acyl-carrier protein] + NADP <-> 3-oxooctanoyl-acp + NADPH + H+ in the cytosol. (3R)-3-Hydroxyoctanoyl-[acyl-carrier-protein]:NADP+ oxidoreductase (EC 1.1.1.100, 2.3.1.85, 2.3.1.86), encoded by gva:HMPREF0424_1197.
- H2O + hexadecanoyl-acp <-> Palmitate + ACP in the cytosol. Oleoyl-[acyl-carrier-protein] hydrolase (EC 2.3.1.85, 3.1.2.14), no gene assigned.
- Palmitate + ATP + CoA -> Palmitoyl-CoA + PPi + AMP + H+ in the cytosol. Acyl-Coenzyme A Ligase (EC 6.2.1.3), encoded by gva:HMPREF0424_0949 or gva:HMPREF0424_0860 or gva:HMPREF0424_0812.
- Dodecanoyl-ACP + NAD <-> (2E)-Dodecenoyl-[acp] + NADH + 2 H+ in the cytosol. Trans Dodec-2-Enoyl-[Acp] Reductase (EC 1.3.1.9, 2.3.1.86), encoded by gva:HMPREF0424_1197.
- D-3-Hydroxydodecanoyl-[acp] <-> H2O + (2E)-Dodecenoyl-[acp] in the cytosol. Fatty-Acid Synthase (EC 2.3.1.85, 2.3.1.86, 4.2.1.58), encoded by gva:HMPREF0424_1197.
- Decanoyl-ACP + NAD <-> (2E)-Decenoyl-[acp] + NADH + 2 H+ in the cytosol. 2enoyl-acp reductase (c10:0) (EC 1.3.1.9, 2.3.1.86), encoded by gva:HMPREF0424_1197.
- (R)-3-Hydroxydecanoyl-[acyl-carrier protein] <-> H2O + H+ + (2E)-Decenoyl-[acp] in the cytosol. Fatty-Acid Synthase (EC 2.3.1.85, 2.3.1.86, 4.2.1.58), encoded by gva:HMPREF0424_1197.
- (R)-3-Hydroxyoctanoyl-[acyl-carrier protein] <-> (2E)-Octenoyl-[acp] + H2O in the cytosol. Fatty-Acid Synthase (EC 2.3.1.85, 2.3.1.86, 4.2.1.58), encoded by gva:HMPREF0424_1197.
- Octanoyl-ACP + NAD <-> NADH + H+ + (2E)-Octenoyl-[acp] in the cytosol. Trans Oct-2-Enoyl-[Acp] Reductase (EC 1.3.1.9, 2.3.1.86), encoded by gva:HMPREF0424_1197.
- HMA <-> (2E)-Tetradecenoyl-[acp] + H2O in the cytosol. Fatty-Acid Synthase (EC 2.3.1.85, 2.3.1.86, 4.2.1.59), encoded by gva:HMPREF0424_1197.
- NAD + Myristoyl-ACP <-> NADH + 2 H+ + (2E)-Tetradecenoyl-[acp] in the cytosol. C-acyltransferase(decarboxylating, oxoacyl- and enoyl-reducing) (EC 1.3.1.9, 2.3.1.86), encoded by gva:HMPREF0424_1197.
- NAD + hexadecanoyl-acp <-> (2E)-Hexadecenoyl-[acp] + NADH + H+ in the cytosol. 2enoyl-acp reductase (c16:0) (EC 1.3.1.9, 2.3.1.86), encoded by gva:HMPREF0424_1197.
- 2 H+ + R-3-hydroxypalmitoyl-acyl-carrierprotein- <-> H2O + (2E)-Hexadecenoyl-[acp] in the cytosol. Fatty-Acid Synthase (EC 2.3.1.85, 2.3.1.86, 4.2.1.61), encoded by gva:HMPREF0424_1197.
- Hexanoyl-ACP + NAD <-> (2E)-Hexenoyl-[acp] + NADH + H+ in the cytosol. Trans Hex-2-Enoyl-[Acp]-Reductase (EC 1.3.1.9, 2.3.1.86), encoded by gva:HMPREF0424_1197.
- D-3-Hydroxyhexanoyl-[acp] <-> H2O + (2E)-Hexenoyl-[acp] in the cytosol. Fatty-Acid Synthase (EC 2.3.1.85, 2.3.1.86, 4.2.1.58), encoded by gva:HMPREF0424_1197.
- Butyryl-ACP + NAD <-> But-2-enoyl-[acyl-carrier protein] + NADH + 2 H+ in the cytosol. 2enoyl-acp reductase (c4:0) (EC 1.3.1.9, 2.3.1.86), encoded by gva:HMPREF0424_1197.
- (R)-3-Hydroxybutanoyl-[acyl-carrier protein] <-> H2O + But-2-enoyl-[acyl-carrier protein] in the cytosol. Crotonoyl-[Acyl-Carrier-Protein] Hydratase (EC 4.2.1.58), encoded by gva:HMPREF0424_1197.